One subsystem of Male whole body metabolic reconstruction, Harvey. (Digital-Metabolic-Twin-Centre/gpuGEM), a genome-scale metabolic model of Homo sapiens: 47122 reactions and 439 genes (part 182 of 230).
The model file names no subsystems; reactions are grouped by the subsystem or pathway that their identifiers have in BiGG, VMH, KEGG or MetaCyc, so a group may be only a fragment of its pathway.

reaction | equation | compartment | EC | gene rule | PMID
Kidney_EX_c4dc(e)_[bcK] | Kidney_c4dc [extracellular space] → Kidney_c4dc [bcK] | several | - | - | -
Kidney_EX_c4dc[bcK]_[bc] | Kidney_c4dc [bcK] → c4dc [bc] | several | - | - | -
Kidney_EX_c4dc(e)_[bc] | c4dc [bc] → Kidney_c4dc [extracellular space] | several | - | - | -
Lung_EX_c4dc(e)_[bc] | Lung_c4dc [extracellular space] ⇌ c4dc [bc] | several | - | - | -
Muscle_EX_c4dc(e)_[bc] | Muscle_c4dc [extracellular space] ⇌ c4dc [bc] | several | - | - | -
Heart_EX_c4dc(e)_[bc] | Heart_c4dc [extracellular space] ⇌ c4dc [bc] | several | - | - | -
Kidney_C4tcx | Kidney_c4crn [compartment x] ⇌ Kidney_c4crn [cytosol] | several | - | SLC25A20 | -
Kidney_C4CRNe | Kidney_c4crn [cytosol] → Kidney_c4crn [extracellular space] | several | - | - | -
Kidney_EX_c4crn(e)_[u] | Kidney_c4crn [extracellular space] → c4crn [compartment u] | several | - | - | -
Kidney_EX_c4crn(e)_[bcK] | Kidney_c4crn [extracellular space] → Kidney_c4crn [bcK] | several | - | - | -
Kidney_EX_c4crn[bcK]_[bc] | Kidney_c4crn [bcK] → c4crn [bc] | several | - | - | -
Kidney_EX_c4crn(e)_[bc] | c4crn [bc] → Kidney_c4crn [extracellular space] | several | - | - | -
Muscle_EX_c4crn(e)_[bc] | Muscle_c4crn [extracellular space] ⇌ c4crn [bc] | several | - | - | -
Adipocytes_EX_c4crn(e)_[bc] | Adipocytes_c4crn [extracellular space] ⇌ c4crn [bc] | several | - | - | -
Kidney_C4tmc | Kidney_c4crn [cytosol] ⇌ Kidney_c4crn [mitochondrion] | several | - | SLC25A20 | -
Kidney_C5DCe | Kidney_c5dc [cytosol] → Kidney_c5dc [extracellular space] | several | - | - | -
Kidney_C6CRNtcx | Kidney_c6crn [compartment x] ⇌ Kidney_c6crn [cytosol] | several | - | SLC25A20 | -
Kidney_C6CRNe | Kidney_c6crn [cytosol] → Kidney_c6crn [extracellular space] | several | - | - | -
Kidney_EX_c6crn(e)_[u] | Kidney_c6crn [extracellular space] → c6crn [compartment u] | several | - | - | -
Kidney_EX_c6crn(e)_[bcK] | Kidney_c6crn [extracellular space] → Kidney_c6crn [bcK] | several | - | - | -
Kidney_EX_c6crn[bcK]_[bc] | Kidney_c6crn [bcK] → c6crn [bc] | several | - | - | -
Kidney_EX_c6crn(e)_[bc] | c6crn [bc] → Kidney_c6crn [extracellular space] | several | - | - | -
Lung_EX_c6crn(e)_[bc] | Lung_c6crn [extracellular space] ⇌ c6crn [bc] | several | - | - | -
Muscle_EX_c6crn(e)_[bc] | Muscle_c6crn [extracellular space] ⇌ c6crn [bc] | several | - | - | -
Heart_EX_c6crn(e)_[bc] | Heart_c6crn [extracellular space] ⇌ c6crn [bc] | several | - | - | -
Kidney_C6DCCACT | Kidney_c6dc [compartment x] ⇌ Kidney_c6dc [cytosol] | several | - | SLC25A20 | -
Kidney_DDCRNe | Kidney_3ddcrn [cytosol] → Kidney_3ddcrn [extracellular space] | several | - | - | -
Kidney_EX_3ddcrn(e)_[u] | Kidney_3ddcrn [extracellular space] → 3ddcrn [compartment u] | several | - | - | -
Kidney_EX_3ddcrn(e)_[bcK] | Kidney_3ddcrn [extracellular space] → Kidney_3ddcrn [bcK] | several | - | - | -
Kidney_EX_3ddcrn[bcK]_[bc] | Kidney_3ddcrn [bcK] → 3ddcrn [bc] | several | - | - | -
Kidney_EX_3ddcrn(e)_[bc] | 3ddcrn [bc] → Kidney_3ddcrn [extracellular space] | several | - | - | -
Lung_EX_3ddcrn(e)_[bc] | Lung_3ddcrn [extracellular space] ⇌ 3ddcrn [bc] | several | - | - | -
Muscle_EX_3ddcrn(e)_[bc] | Muscle_3ddcrn [extracellular space] ⇌ 3ddcrn [bc] | several | - | - | -
Heart_EX_3ddcrn(e)_[bc] | Heart_3ddcrn [extracellular space] ⇌ 3ddcrn [bc] | several | - | - | -
Kidney_DDECCRNe | Kidney_ddeccrn [cytosol] → Kidney_ddeccrn [extracellular space] | several | - | - | -
Kidney_EX_ddecrn(e)_[u] | Kidney_ddeccrn [extracellular space] → ddeccrn [compartment u] | several | - | - | -
Kidney_EX_ddeccrn(e)_[bcK] | Kidney_ddeccrn [extracellular space] → Kidney_ddeccrn [bcK] | several | - | - | -
Kidney_EX_ddecrn[bcK]_[bc] | Kidney_ddeccrn [bcK] → ddeccrn [bc] | several | - | - | -
Kidney_EX_ddecrn(e)_[bc] | ddeccrn [bc] → Kidney_ddeccrn [extracellular space] | several | - | - | -
Lung_EX_ddecrn(e)_[bc] | Lung_ddeccrn [extracellular space] ⇌ ddeccrn [bc] | several | - | - | -
Muscle_EX_ddecrn(e)_[bc] | Muscle_ddeccrn [extracellular space] ⇌ ddeccrn [bc] | several | - | - | -
Skin_EX_ddecrn(e)_[bc] | Skin_ddeccrn [extracellular space] ⇌ ddeccrn [bc] | several | - | - | -
Adipocytes_EX_ddecrn(e)_[bc] | Adipocytes_ddeccrn [extracellular space] ⇌ ddeccrn [bc] | several | - | - | -
Heart_EX_ddecrn(e)_[bc] | Heart_ddeccrn [extracellular space] ⇌ ddeccrn [bc] | several | - | - | -
Agland_EX_ddecrn(e)_[bc] | Agland_ddeccrn [extracellular space] ⇌ ddeccrn [bc] | several | - | - | -
Kidney_EX_ddeccrn(e)_[bc] | ddeccrn [bc] → Kidney_ddeccrn [extracellular space] | several | - | - | -
Lung_EX_ddeccrn(e)_[bc] | Lung_ddeccrn [extracellular space] ⇌ ddeccrn [bc] | several | - | - | -
Muscle_EX_ddeccrn(e)_[bc] | Muscle_ddeccrn [extracellular space] ⇌ ddeccrn [bc] | several | - | - | -
Skin_EX_ddeccrn(e)_[bc] | Skin_ddeccrn [extracellular space] ⇌ ddeccrn [bc] | several | - | - | -
Adipocytes_EX_ddeccrn(e)_[bc] | Adipocytes_ddeccrn [extracellular space] ⇌ ddeccrn [bc] | several | - | - | -
Heart_EX_ddeccrn(e)_[bc] | Heart_ddeccrn [extracellular space] ⇌ ddeccrn [bc] | several | - | - | -
Agland_EX_ddeccrn(e)_[bc] | Agland_ddeccrn [extracellular space] ⇌ ddeccrn [bc] | several | - | - | -
Kidney_EX_ddeccrn[bcK]_[bc] | Kidney_ddeccrn [bcK] → ddeccrn [bc] | several | - | - | -
Kidney_DECCRNe | Kidney_3deccrn [cytosol] → Kidney_3deccrn [extracellular space] | several | - | - | -
Kidney_EX_3deccrn(e)_[u] | Kidney_3deccrn [extracellular space] → 3deccrn [compartment u] | several | - | - | -
Kidney_EX_3deccrn(e)_[bcK] | Kidney_3deccrn [extracellular space] → Kidney_3deccrn [bcK] | several | - | - | -
Kidney_EX_3deccrn[bcK]_[bc] | Kidney_3deccrn [bcK] → 3deccrn [bc] | several | - | - | -
Kidney_EX_3deccrn(e)_[bc] | 3deccrn [bc] → Kidney_3deccrn [extracellular space] | several | - | - | -
Lung_EX_3deccrn(e)_[bc] | Lung_3deccrn [extracellular space] ⇌ 3deccrn [bc] | several | - | - | -
Muscle_EX_3deccrn(e)_[bc] | Muscle_3deccrn [extracellular space] ⇌ 3deccrn [bc] | several | - | - | -
Heart_EX_3deccrn(e)_[bc] | Heart_3deccrn [extracellular space] ⇌ 3deccrn [bc] | several | - | - | -
Kidney_FAOXC12DCTc | Kidney_c12dc [compartment x] ⇌ Kidney_c12dc [cytosol] | several | - | SLC25A20 | -
Kidney_C12DCe[bcK] | Kidney_c12dc [cytosol] → Kidney_c12dc [bcK] | several | - | - | -
Kidney_GLUTCOAACBP | Kidney_glutcoa [mitochondrion] ⇌ Kidney_glutcoa [cytosol] | several | - | DBI | -
Kidney_HDCACBP | Kidney_3hdcoa [mitochondrion] ⇌ Kidney_3hdcoa [cytosol] | several | - | DBI | -
Kidney_HDDACBP | Kidney_3hddcoa [mitochondrion] ⇌ Kidney_3hddcoa [cytosol] | several | - | DBI | -
Kidney_HDECAACBP | Kidney_3hexdcoa [mitochondrion] ⇌ Kidney_3hexdcoa [cytosol] | several | - | DBI | -
Kidney_HDECEACBP | Kidney_3hdeccoa [mitochondrion] ⇌ Kidney_3hdeccoa [cytosol] | several | - | DBI | -
Kidney_HEDCECRNe | Kidney_3hdececrn [cytosol] → Kidney_3hdececrn [extracellular space] | several | - | - | -
Kidney_EX_3hdececrn(e)_[u] | Kidney_3hdececrn [extracellular space] → 3hdececrn [compartment u] | several | - | - | -
Kidney_EX_3hdececrn(e)_[bcK] | Kidney_3hdececrn [extracellular space] → Kidney_3hdececrn [bcK] | several | - | - | -
Kidney_EX_3hdececrn[bcK]_[bc] | Kidney_3hdececrn [bcK] → 3hdececrn [bc] | several | - | - | -
Kidney_EX_3hdececrn(e)_[bc] | 3hdececrn [bc] → Kidney_3hdececrn [extracellular space] | several | - | - | -
Lung_EX_3hdececrn(e)_[bc] | Lung_3hdececrn [extracellular space] ⇌ 3hdececrn [bc] | several | - | - | -
Muscle_EX_3hdececrn(e)_[bc] | Muscle_3hdececrn [extracellular space] ⇌ 3hdececrn [bc] | several | - | - | -
Skin_EX_3hdececrn(e)_[bc] | Skin_3hdececrn [extracellular space] ⇌ 3hdececrn [bc] | several | - | - | -
Retina_EX_3hdececrn(e)_[bc] | Retina_3hdececrn [extracellular space] ⇌ 3hdececrn [bc] | several | - | - | -
Heart_EX_3hdececrn(e)_[bc] | Heart_3hdececrn [extracellular space] ⇌ 3hdececrn [bc] | several | - | - | -
Stomach_EX_3hdececrn(e)_[bc] | Stomach_3hdececrn [extracellular space] ⇌ 3hdececrn [bc] | several | - | - | -
Kidney_HEXDCRNe | Kidney_3hexdcrn [cytosol] → Kidney_3hexdcrn [extracellular space] | several | - | - | -
Kidney_EX_3hexdcrn(e)_[u] | Kidney_3hexdcrn [extracellular space] → 3hexdcrn [compartment u] | several | - | - | -
Kidney_EX_3hexdcrn(e)_[bcK] | Kidney_3hexdcrn [extracellular space] → Kidney_3hexdcrn [bcK] | several | - | - | -
Kidney_EX_3hexdcrn[bcK]_[bc] | Kidney_3hexdcrn [bcK] → 3hexdcrn [bc] | several | - | - | -
Kidney_EX_3hexdcrn(e)_[bc] | 3hexdcrn [bc] → Kidney_3hexdcrn [extracellular space] | several | - | - | -
Lung_EX_3hexdcrn(e)_[bc] | Lung_3hexdcrn [extracellular space] ⇌ 3hexdcrn [bc] | several | - | - | -
Muscle_EX_3hexdcrn(e)_[bc] | Muscle_3hexdcrn [extracellular space] ⇌ 3hexdcrn [bc] | several | - | - | -
Skin_EX_3hexdcrn(e)_[bc] | Skin_3hexdcrn [extracellular space] ⇌ 3hexdcrn [bc] | several | - | - | -
Heart_EX_3hexdcrn(e)_[bc] | Heart_3hexdcrn [extracellular space] ⇌ 3hexdcrn [bc] | several | - | - | -
Kidney_HEXDIACtr | Kidney_hexdiac [cytosol] ⇌ Kidney_hexdiac [endoplasmic reticulum] | several | - | - | -
Kidney_HEXDICOAACBP | Kidney_hexdicoa [endoplasmic reticulum] ⇌ Kidney_hexdicoa [cytosol] | several | - | DBI | -
Kidney_HEXDICOAACBPx | Kidney_hexdicoa [endoplasmic reticulum] → Kidney_hexdicoa [compartment x] | several | - | DBI | -
Kidney_HIVCACBP | Kidney_3ivcoa [mitochondrion] ⇌ Kidney_3ivcoa [cytosol] | several | - | DBI | -
Kidney_HIVCRNe | Kidney_3ivcrn [cytosol] → Kidney_3ivcrn [extracellular space] | several | - | - | -
Kidney_EX_3ivcrn(e)_[u] | Kidney_3ivcrn [extracellular space] → 3ivcrn [compartment u] | several | - | - | -
Kidney_EX_3ivcrn(e)_[bcK] | Kidney_3ivcrn [extracellular space] → Kidney_3ivcrn [bcK] | several | - | - | -
Kidney_EX_3ivcrn[bcK]_[bc] | Kidney_3ivcrn [bcK] → 3ivcrn [bc] | several | - | - | -
Kidney_EX_3ivcrn(e)_[bc] | 3ivcrn [bc] → Kidney_3ivcrn [extracellular space] | several | - | - | -
Lung_EX_3ivcrn(e)_[bc] | Lung_3ivcrn [extracellular space] ⇌ 3ivcrn [bc] | several | - | - | -
Muscle_EX_3ivcrn(e)_[bc] | Muscle_3ivcrn [extracellular space] ⇌ 3ivcrn [bc] | several | - | - | -
Heart_EX_3ivcrn(e)_[bc] | Heart_3ivcrn [extracellular space] ⇌ 3ivcrn [bc] | several | - | - | -
Kidney_HOCDACBP | Kidney_3hodcoa [mitochondrion] ⇌ Kidney_3hodcoa [cytosol] | several | - | DBI | -
Kidney_HOCTDEC2CRNe | Kidney_3octdec2crn [cytosol] → Kidney_3octdec2crn [extracellular space] | several | - | - | -
Kidney_EX_3octdec2crn(e)_[u] | Kidney_3octdec2crn [extracellular space] → 3octdec2crn [compartment u] | several | - | - | -
Kidney_EX_3octdec2crn(e)_[bcK] | Kidney_3octdec2crn [extracellular space] → Kidney_3octdec2crn [bcK] | several | - | - | -
Kidney_EX_3octdec2crn[bcK]_[bc] | Kidney_3octdec2crn [bcK] → 3octdec2crn [bc] | several | - | - | -
Kidney_EX_3octdec2crn(e)_[bc] | 3octdec2crn [bc] → Kidney_3octdec2crn [extracellular space] | several | - | - | -
Lung_EX_3octdec2crn(e)_[bc] | Lung_3octdec2crn [extracellular space] ⇌ 3octdec2crn [bc] | several | - | - | -
Muscle_EX_3octdec2crn(e)_[bc] | Muscle_3octdec2crn [extracellular space] ⇌ 3octdec2crn [bc] | several | - | - | -
Skin_EX_3octdec2crn(e)_[bc] | Skin_3octdec2crn [extracellular space] ⇌ 3octdec2crn [bc] | several | - | - | -
Heart_EX_3octdec2crn(e)_[bc] | Heart_3octdec2crn [extracellular space] ⇌ 3octdec2crn [bc] | several | - | - | -
Kidney_HOCTDECCRNe | Kidney_3octdeccrn [cytosol] → Kidney_3octdeccrn [extracellular space] | several | - | - | -
Kidney_EX_3octdeccrn(e)_[u] | Kidney_3octdeccrn [extracellular space] → 3octdeccrn [compartment u] | several | - | - | -
Kidney_EX_3octdeccrn(e)_[bcK] | Kidney_3octdeccrn [extracellular space] → Kidney_3octdeccrn [bcK] | several | - | - | -
Kidney_EX_3octdeccrn[bcK]_[bc] | Kidney_3octdeccrn [bcK] → 3octdeccrn [bc] | several | - | - | -
Kidney_EX_3octdeccrn(e)_[bc] | 3octdeccrn [bc] → Kidney_3octdeccrn [extracellular space] | several | - | - | -
Lung_EX_3octdeccrn(e)_[bc] | Lung_3octdeccrn [extracellular space] ⇌ 3octdeccrn [bc] | several | - | - | -
Muscle_EX_3octdeccrn(e)_[bc] | Muscle_3octdeccrn [extracellular space] ⇌ 3octdeccrn [bc] | several | - | - | -
Skin_EX_3octdeccrn(e)_[bc] | Skin_3octdeccrn [extracellular space] ⇌ 3octdeccrn [bc] | several | - | - | -
Heart_EX_3octdeccrn(e)_[bc] | Heart_3octdeccrn [extracellular space] ⇌ 3octdeccrn [bc] | several | - | - | -
Kidney_HTDCACBP | Kidney_3htdcoa [mitochondrion] ⇌ Kidney_3htdcoa [cytosol] | several | - | DBI | -
Kidney_HTDCRNe | Kidney_3tdcrn [cytosol] → Kidney_3tdcrn [extracellular space] | several | - | - | -
Kidney_EX_3tdcrn(e)_[u] | Kidney_3tdcrn [extracellular space] → 3tdcrn [compartment u] | several | - | - | -
Kidney_EX_3tdcrn(e)_[bcK] | Kidney_3tdcrn [extracellular space] → Kidney_3tdcrn [bcK] | several | - | - | -
Kidney_EX_3tdcrn[bcK]_[bc] | Kidney_3tdcrn [bcK] → 3tdcrn [bc] | several | - | - | -
Kidney_EX_3tdcrn(e)_[bc] | 3tdcrn [bc] → Kidney_3tdcrn [extracellular space] | several | - | - | -
Lung_EX_3tdcrn(e)_[bc] | Lung_3tdcrn [extracellular space] ⇌ 3tdcrn [bc] | several | - | - | -
Muscle_EX_3tdcrn(e)_[bc] | Muscle_3tdcrn [extracellular space] ⇌ 3tdcrn [bc] | several | - | - | -
Skin_EX_3tdcrn(e)_[bc] | Skin_3tdcrn [extracellular space] ⇌ 3tdcrn [bc] | several | - | - | -
Heart_EX_3tdcrn(e)_[bc] | Heart_3tdcrn [extracellular space] ⇌ 3tdcrn [bc] | several | - | - | -
Kidney_IVCOAACBP | Kidney_ivcoa [mitochondrion] → Kidney_ivcoa [cytosol] | several | - | DBI | -
Kidney_IVCRNe | Kidney_ivcrn [cytosol] → Kidney_ivcrn [extracellular space] | several | - | - | -
Kidney_EX_ivcrn(e)_[u] | Kidney_ivcrn [extracellular space] → ivcrn [compartment u] | several | - | - | -
Kidney_EX_ivcrn(e)_[bcK] | Kidney_ivcrn [extracellular space] → Kidney_ivcrn [bcK] | several | - | - | -
Kidney_EX_ivcrn[bcK]_[bc] | Kidney_ivcrn [bcK] → ivcrn [bc] | several | - | - | -
Kidney_EX_ivcrn(e)_[bc] | ivcrn [bc] → Kidney_ivcrn [extracellular space] | several | - | - | -
Lung_EX_ivcrn(e)_[bc] | Lung_ivcrn [extracellular space] ⇌ ivcrn [bc] | several | - | - | -
Muscle_EX_ivcrn(e)_[bc] | Muscle_ivcrn [extracellular space] ⇌ ivcrn [bc] | several | - | - | -
Heart_EX_ivcrn(e)_[bc] | Heart_ivcrn [extracellular space] ⇌ ivcrn [bc] | several | - | - | -
Kidney_OCD11CRNCACT | Kidney_ocdececrn [cytosol] ⇌ Kidney_ocdececrn [mitochondrion] | several | - | SLC25A20 | -
Kidney_OCTDEC2ACBP | Kidney_3ocddcoa [mitochondrion] ⇌ Kidney_3ocddcoa [cytosol] | several | - | DBI | -
Kidney_SEBACIDtx | Kidney_sebacid [compartment x] ⇌ Kidney_sebacid [cytosol] | several | - | - | -
Kidney_SUBEACtx | Kidney_subeac [compartment x] ⇌ Kidney_subeac [cytosol] | several | - | - | -
Kidney_SUBERCACT | Kidney_c8dc [compartment x] ⇌ Kidney_c8dc [cytosol] | several | - | SLC25A20 | -
Kidney_C8DCe[bcK] | Kidney_c8dc [cytosol] → Kidney_c8dc [bcK] | several | - | - | -
Kidney_TIGCRNe | Kidney_c51crn [cytosol] → Kidney_c51crn [extracellular space] | several | - | - | -
Kidney_EX_c51crn(e)_[u] | Kidney_c51crn [extracellular space] → c51crn [compartment u] | several | - | - | -
Kidney_EX_c51crn(e)_[bcK] | Kidney_c51crn [extracellular space] → Kidney_c51crn [bcK] | several | - | - | -
Kidney_EX_c51crn[bcK]_[bc] | Kidney_c51crn [bcK] → c51crn [bc] | several | - | - | -
Kidney_EX_c51crn(e)_[bc] | c51crn [bc] → Kidney_c51crn [extracellular space] | several | - | - | -
Lung_EX_c51crn(e)_[bc] | Lung_c51crn [extracellular space] ⇌ c51crn [bc] | several | - | - | -
Muscle_EX_c51crn(e)_[bc] | Muscle_c51crn [extracellular space] ⇌ c51crn [bc] | several | - | - | -
Heart_EX_c51crn(e)_[bc] | Heart_c51crn [extracellular space] ⇌ c51crn [bc] | several | - | - | -
Stomach_EX_c51crn(e)_[bc] | Stomach_c51crn [extracellular space] ⇌ c51crn [bc] | several | - | - | -
Urinarybladder_EX_c51crn(e)_[bc] | Urinarybladder_c51crn [extracellular space] ⇌ c51crn [bc] | several | - | - | -
Kidney_1a25DHVITD3TRn | Kidney_1a25dhvitd3 [cytosol] → Kidney_1a25dhvitd3 [nucleus] | several | - | - | -
Kidney_3AIB_Dtm | Kidney_3aib_D [cytosol] ⇌ Kidney_3aib_D [mitochondrion] | several | - | - | -
Kidney_DHAPtc | Kidney_dhap [mitochondrion] → Kidney_dhap [cytosol] | several | - | - | -
Kidney_r1428 | Kidney_dhap [cytosol] ⇌ Kidney_dhap [compartment x] | several | - | - | -
Kidney_DHAPtr | Kidney_dhap [extracellular space] ⇌ Kidney_dhap [cytosol] | several | - | - | -
Kidney_GLU5SAtmc | Kidney_glu5sa [mitochondrion] ⇌ Kidney_glu5sa [cytosol] | several | - | - | -
Kidney_LACLt | Kidney_lac_L [compartment x] → Kidney_lac_L [cytosol] | several | - | - | -
Kidney_ALLTNt | Kidney_alltn [cytosol] ⇌ Kidney_alltn [extracellular space] | several | - | - | -
Kidney_EX_alltn(e)_[u] | Kidney_alltn [extracellular space] → alltn [compartment u] | several | - | - | -
Kidney_EX_alltn(e)_[bcK] | Kidney_alltn [extracellular space] → Kidney_alltn [bcK] | several | - | - | -
Kidney_EX_alltn[bcK]_[bc] | Kidney_alltn [bcK] → alltn [bc] | several | - | - | -
Pancreas_EX_alltn(e)_[bc] | alltn [bc] → Pancreas_alltn [extracellular space] | several | - | - | -
Kidney_EX_alltn(e)_[bc] | alltn [bc] → Kidney_alltn [extracellular space] | several | - | - | -
Spleen_EX_alltn(e)_[bc] | Spleen_alltn [extracellular space] ⇌ alltn [bc] | several | - | - | -
Muscle_EX_alltn(e)_[bc] | Muscle_alltn [extracellular space] ⇌ alltn [bc] | several | - | - | -
Thyroidgland_EX_alltn(e)_[bc] | Thyroidgland_alltn [extracellular space] ⇌ alltn [bc] | several | - | - | -
BBB_ALLTN[CSF]upt | alltn [bc] → alltn [csf] | several | - | - | -
BBB_ALLTN[CSF]exp | alltn [csf] → alltn [bc] | several | - | - | -
Kidney_C02712tm | Kidney_C02712 [cytosol] ⇌ Kidney_C02712 [mitochondrion] | several | - | - | -
Kidney_C05953tm | Kidney_HC02203 [mitochondrion] ⇌ Kidney_HC02203 [cytosol] | several | - | - | -
Kidney_CE4843td | Kidney_eidi1114ac [cytosol] ⇌ Kidney_eidi1114ac [extracellular space] | several | - | - | -
Kidney_EX_CE4843(e)_[u] | Kidney_eidi1114ac [extracellular space] → eidi1114ac [compartment u] | several | - | - | -
Kidney_EX_eidi1114ac(e)_[bcK] | Kidney_eidi1114ac [extracellular space] → Kidney_eidi1114ac [bcK] | several | - | - | -
Kidney_EX_CE4843[bcK]_[bc] | Kidney_eidi1114ac [bcK] → eidi1114ac [bc] | several | - | - | -
Kidney_EX_CE4843(e)_[bc] | eidi1114ac [bc] → Kidney_eidi1114ac [extracellular space] | several | - | - | -
BBB_EIDI1114AC[CSF]upt | eidi1114ac [bc] → eidi1114ac [csf] | several | - | - | -
Brain_EX_CE4843(e)_[csf] | Brain_eidi1114ac [extracellular space] ⇌ eidi1114ac [csf] | several | - | - | -
Brain_EX_eidi1114ac(e)_[csf] | Brain_eidi1114ac [extracellular space] ⇌ eidi1114ac [csf] | several | - | - | -
BBB_EIDI1114AC[CSF]exp | eidi1114ac [csf] → eidi1114ac [bc] | several | - | - | -
Lung_EX_CE4843(e)_[bc] | Lung_eidi1114ac [extracellular space] ⇌ eidi1114ac [bc] | several | - | - | -
Skin_EX_CE4843(e)_[bc] | Skin_eidi1114ac [extracellular space] ⇌ eidi1114ac [bc] | several | - | - | -
Heart_EX_CE4843(e)_[bc] | Heart_eidi1114ac [extracellular space] ⇌ eidi1114ac [bc] | several | - | - | -
Kidney_EX_eidi1114ac(e)_[bc] | eidi1114ac [bc] → Kidney_eidi1114ac [extracellular space] | several | - | - | -
Lung_EX_eidi1114ac(e)_[bc] | Lung_eidi1114ac [extracellular space] ⇌ eidi1114ac [bc] | several | - | - | -
Skin_EX_eidi1114ac(e)_[bc] | Skin_eidi1114ac [extracellular space] ⇌ eidi1114ac [bc] | several | - | - | -
Heart_EX_eidi1114ac(e)_[bc] | Heart_eidi1114ac [extracellular space] ⇌ eidi1114ac [bc] | several | - | - | -
Adipocytes_EX_eidi1114ac(e)_[bc] | Adipocytes_eidi1114ac [extracellular space] ⇌ eidi1114ac [bc] | several | - | - | -
Kidney_EX_eidi1114ac[bcK]_[bc] | Kidney_eidi1114ac [bcK] → eidi1114ac [bc] | several | - | - | -
Kidney_CE6031t | Kidney_CE6031 [cytosol] ⇌ Kidney_CE6031 [extracellular space] | several | - | - | -
Kidney_EX_CE6031(e)_[u] | Kidney_CE6031 [extracellular space] → CE6031 [compartment u] | several | - | - | -
Kidney_EX_CE6031(e)_[bcK] | Kidney_CE6031 [extracellular space] → Kidney_CE6031 [bcK] | several | - | - | -
Kidney_CE6031t[bcK] | Kidney_CE6031 [cytosol] ⇌ Kidney_CE6031 [bcK] | several | - | - | -
Kidney_EX_CE6031[bcK]_[bc] | Kidney_CE6031 [bcK] → CE6031 [bc] | several | - | - | -
Kidney_EX_CE6031(e)_[bc] | CE6031 [bc] → Kidney_CE6031 [extracellular space] | several | - | - | -
Liver_EX_CE6031(e)_[bc] | Liver_CE6031 [extracellular space] ⇌ CE6031 [bc] | several | - | - | -
Kidney_CORTSNti | Kidney_cortsn [endoplasmic reticulum] ⇌ Kidney_cortsn [cytosol] | several | - | - | -
Kidney_CORTSNt | Kidney_cortsn [cytosol] ⇌ Kidney_cortsn [extracellular space] | several | - | - | -
Kidney_EX_cortsn(e)_[u] | Kidney_cortsn [extracellular space] → cortsn [compartment u] | several | - | - | -
Kidney_EX_cortsn(e)_[bcK] | Kidney_cortsn [extracellular space] → Kidney_cortsn [bcK] | several | - | - | -
Kidney_EX_cortsn[bcK]_[bc] | Kidney_cortsn [bcK] → cortsn [bc] | several | - | - | -
Kidney_EX_cortsn(e)_[bc] | cortsn [bc] → Kidney_cortsn [extracellular space] | several | - | - | -
Adipocytes_EX_cortsn(e)_[bc] | Adipocytes_cortsn [extracellular space] ⇌ cortsn [bc] | several | - | - | -
Liver_EX_cortsn(e)_[bc] | Liver_cortsn [extracellular space] ⇌ cortsn [bc] | several | - | - | -
Kidney_SACCRP_Lte | Kidney_saccrp_L [cytosol] ⇌ Kidney_saccrp_L [mitochondrion] | several | - | - | -
Kidney_SACCRP_Ltm | Kidney_saccrp_L [cytosol] ⇌ Kidney_saccrp_L [extracellular space] | several | - | - | -
Kidney_EX_saccrp_L(e)_[u] | Kidney_saccrp_L [extracellular space] → saccrp_L [compartment u] | several | - | - | -
Kidney_HXAt1 | Kidney_hxa [mitochondrion] ⇌ Kidney_hxa [cytosol] | several | - | - | -
Kidney_HXAt3 | Kidney_hxa [cytosol] ⇌ Kidney_hxa [extracellular space] | several | - | - | -
Kidney_EX_hxa(e)_[u] | Kidney_hxa [extracellular space] → hxa [compartment u] | several | - | - | -
Kidney_EX_hxa(e)_[bcK] | Kidney_hxa [extracellular space] → Kidney_hxa [bcK] | several | - | - | -
Kidney_EX_hxa[bcK]_[bc] | Kidney_hxa [bcK] → hxa [bc] | several | - | - | -
Lung_EX_hxa(e)_[bc] | Lung_hxa [extracellular space] ⇌ hxa [bc] | several | - | - | -
Muscle_EX_hxa(e)_[bc] | Muscle_hxa [extracellular space] ⇌ hxa [bc] | several | - | - | -
Skin_EX_hxa(e)_[bc] | Skin_hxa [extracellular space] ⇌ hxa [bc] | several | - | - | -
Adipocytes_EX_hxa(e)_[bc] | Adipocytes_hxa [extracellular space] ⇌ hxa [bc] | several | - | - | -
Heart_EX_hxa(e)_[bc] | Heart_hxa [extracellular space] ⇌ hxa [bc] | several | - | - | -
Stomach_EX_hxa(e)_[bc] | Stomach_hxa [extracellular space] ⇌ hxa [bc] | several | - | - | -
Kidney_EX_hxa(e)_[bc] | hxa [bc] → Kidney_hxa [extracellular space] | several | - | - | -
Liver_EX_hxa(e)_[bc] | Liver_hxa [extracellular space] ⇌ hxa [bc] | several | - | - | -
Kidney_PA_HStm | Kidney_pa_hs [cytosol] ⇌ Kidney_pa_hs [mitochondrion] | several | - | - | -
Kidney_MMALtm | Kidney_HC00900 [mitochondrion] ⇌ Kidney_HC00900 [cytosol] | several | - | - | -
Kidney_CE2512te | Kidney_doco13ac [cytosol] ⇌ Kidney_doco13ac [extracellular space] | several | - | - | -
Kidney_EX_doco13ac(e)_[u] | Kidney_doco13ac [extracellular space] → doco13ac [compartment u] | several | - | - | -
Kidney_ACNAMtr | Kidney_acnam [cytosol] → Kidney_acnam [extracellular space] | several | - | - | -
Kidney_GNCORE1t | Kidney_gncore1 [Golgi apparatus] ⇌ Kidney_gncore1 [cytosol] | several | - | - | -
Kidney_GNCORE1te[bcK] | Kidney_gncore1 [cytosol] ⇌ Kidney_gncore1 [bcK] | several | - | - | -
Kidney_EX_gncore1[bcK]_[bc] | Kidney_gncore1 [bcK] → gncore1 [bc] | several | - | - | -
Pancreas_EX_gncore1(e)_[bc] | gncore1 [bc] → Pancreas_gncore1 [extracellular space] | several | - | - | -
Kidney_EX_gncore1(e)_[bc] | gncore1 [bc] → Kidney_gncore1 [extracellular space] | several | - | - | -
Kidney_EX_gncore1(e)_[u] | Kidney_gncore1 [extracellular space] → gncore1 [compartment u] | several | - | - | -
Kidney_LTHSTRLtr | Kidney_lthstrl [cytosol] ⇌ Kidney_lthstrl [endoplasmic reticulum] | several | - | - | -
Kidney_3MOX4HOXMte | Kidney_3mox4hoxm [cytosol] → Kidney_3mox4hoxm [extracellular space] | several | - | - | -
Kidney_EX_3mox4hoxm(e)_[u] | Kidney_3mox4hoxm [extracellular space] → 3mox4hoxm [compartment u] | several | - | - | -
Kidney_EX_3mox4hoxm(e)_[bcK] | Kidney_3mox4hoxm [extracellular space] → Kidney_3mox4hoxm [bcK] | several | - | - | -
Kidney_EX_3mox4hoxm[bcK]_[bc] | Kidney_3mox4hoxm [bcK] → 3mox4hoxm [bc] | several | - | - | -
Kidney_EX_3mox4hoxm(e)_[bc] | 3mox4hoxm [bc] → Kidney_3mox4hoxm [extracellular space] | several | - | - | -
BBB_3MOX4HOXM[CSF]upt | 3mox4hoxm [bc] → 3mox4hoxm [csf] | several | - | - | -
Scord_EX_3mox4hoxm(e)_[csf] | Scord_3mox4hoxm [extracellular space] ⇌ 3mox4hoxm [csf] | several | - | - | -
BBB_3MOX4HOXM[CSF]exp | 3mox4hoxm [csf] → 3mox4hoxm [bc] | several | - | - | -
Lung_EX_3mox4hoxm(e)_[bc] | Lung_3mox4hoxm [extracellular space] ⇌ 3mox4hoxm [bc] | several | - | - | -
Skin_EX_3mox4hoxm(e)_[bc] | Skin_3mox4hoxm [extracellular space] ⇌ 3mox4hoxm [bc] | several | - | - | -
Heart_EX_3mox4hoxm(e)_[bc] | Heart_3mox4hoxm [extracellular space] ⇌ 3mox4hoxm [bc] | several | - | - | -
Agland_EX_3mox4hoxm(e)_[bc] | Agland_3mox4hoxm [extracellular space] ⇌ 3mox4hoxm [bc] | several | - | - | -
Urinarybladder_EX_3mox4hoxm(e)_[bc] | Urinarybladder_3mox4hoxm [extracellular space] ⇌ 3mox4hoxm [bc] | several | - | - | -
Thyroidgland_EX_3mox4hoxm(e)_[bc] | Thyroidgland_3mox4hoxm [extracellular space] ⇌ 3mox4hoxm [bc] | several | - | - | -
Pthyroidgland_EX_3mox4hoxm(e)_[bc] | Pthyroidgland_3mox4hoxm [extracellular space] ⇌ 3mox4hoxm [bc] | several | - | - | -
Stomach_EX_3mox4hoxm(e)_[bc] | Stomach_3mox4hoxm [extracellular space] ⇌ 3mox4hoxm [bc] | several | - | - | -
Testis_EX_3mox4hoxm(e)_[bc] | Testis_3mox4hoxm [extracellular space] ⇌ 3mox4hoxm [bc] | several | - | - | -
Prostate_EX_3mox4hoxm(e)_[bc] | Prostate_3mox4hoxm [extracellular space] ⇌ 3mox4hoxm [bc] | several | - | - | -
Monocyte_EX_3mox4hoxm(e)_[bc] | Monocyte_3mox4hoxm [extracellular space] ⇌ 3mox4hoxm [bc] | several | - | - | -
Kidney_CE4970tm | Kidney_CE4970 [mitochondrion] → Kidney_CE4970 [cytosol] | several | - | - | -
Kidney_2H3MVte | Kidney_2h3mv [cytosol] ⇌ Kidney_2h3mv [extracellular space] | several | - | - | -
Kidney_EX_2h3mv(e)_[bcK] | Kidney_2h3mv [extracellular space] → Kidney_2h3mv [bcK] | several | - | - | -
Kidney_EX_2h3mv[bcK]_[bc] | Kidney_2h3mv [bcK] → 2h3mv [bc] | several | - | - | -
Pancreas_EX_2h3mv(e)_[bc] | 2h3mv [bc] → Pancreas_2h3mv [extracellular space] | several | - | - | -
Kidney_EX_2h3mv(e)_[bc] | 2h3mv [bc] → Kidney_2h3mv [extracellular space] | several | - | - | -
Kidney_EX_2h3mv(e)_[u] | Kidney_2h3mv [extracellular space] → 2h3mv [compartment u] | several | - | - | -
BBB_2H3MV[CSF]upt | 2h3mv [bc] → 2h3mv [csf] | several | - | - | -
Scord_EX_2h3mv(e)_[csf] | Scord_2h3mv [extracellular space] ⇌ 2h3mv [csf] | several | - | - | -
BBB_2H3MV[CSF]exp | 2h3mv [csf] → 2h3mv [bc] | several | - | - | -
Kidney_2HIVte | Kidney_2hiv [cytosol] ⇌ Kidney_2hiv [extracellular space] | several | - | - | -
Kidney_EX_2hiv(e)_[bcK] | Kidney_2hiv [extracellular space] → Kidney_2hiv [bcK] | several | - | - | -
Kidney_EX_2hiv[bcK]_[bc] | Kidney_2hiv [bcK] → 2hiv [bc] | several | - | - | -
Kidney_EX_2hiv(e)_[bc] | 2hiv [bc] → Kidney_2hiv [extracellular space] | several | - | - | -
Kidney_EX_2hiv(e)_[u] | Kidney_2hiv [extracellular space] → 2hiv [compartment u] | several | - | - | -
BBB_2HIV[CSF]upt | 2hiv [bc] → 2hiv [csf] | several | - | - | -
Scord_EX_2hiv(e)_[csf] | Scord_2hiv [extracellular space] ⇌ 2hiv [csf] | several | - | - | -
BBB_2HIV[CSF]exp | 2hiv [csf] → 2hiv [bc] | several | - | - | -
Kidney_2M3HBUtm | Kidney_2m3hbu [mitochondrion] → Kidney_2m3hbu [cytosol] | several | - | - | -
Kidney_2M3HBUte | Kidney_2m3hbu [cytosol] → Kidney_2m3hbu [extracellular space] | several | - | - | -
Kidney_EX_2m3hbu(e)_[u] | Kidney_2m3hbu [extracellular space] → 2m3hbu [compartment u] | several | - | - | -
Kidney_EX_2m3hbu(e)_[bcK] | Kidney_2m3hbu [extracellular space] → Kidney_2m3hbu [bcK] | several | - | - | -
Kidney_EX_2m3hbu[bcK]_[bc] | Kidney_2m3hbu [bcK] → 2m3hbu [bc] | several | - | - | -
Kidney_EX_2m3hbu(e)_[bc] | 2m3hbu [bc] → Kidney_2m3hbu [extracellular space] | several | - | - | -
Muscle_EX_2m3hbu(e)_[bc] | Muscle_2m3hbu [extracellular space] ⇌ 2m3hbu [bc] | several | - | - | -
Heart_EX_2m3hbu(e)_[bc] | Heart_2m3hbu [extracellular space] ⇌ 2m3hbu [bc] | several | - | - | -
Urinarybladder_EX_2m3hbu(e)_[bc] | Urinarybladder_2m3hbu [extracellular space] ⇌ 2m3hbu [bc] | several | - | - | -
Skin_EX_2m3hbu(e)_[bc] | Skin_2m3hbu [extracellular space] ⇌ 2m3hbu [bc] | several | - | - | -
Adipocytes_EX_2m3hbu(e)_[bc] | Adipocytes_2m3hbu [extracellular space] ⇌ 2m3hbu [bc] | several | - | - | -
Kidney_3OHGLUTACtm | Kidney_3ohglutac [mitochondrion] → Kidney_3ohglutac [cytosol] | several | - | - | -
Kidney_3HIVActm | Kidney_3hivac [mitochondrion] → Kidney_3hivac [cytosol] | several | - | - | -
Kidney_3HIVActe | Kidney_3hivac [cytosol] → Kidney_3hivac [extracellular space] | several | - | - | -
Kidney_EX_3hivac(e)_[u] | Kidney_3hivac [extracellular space] → 3hivac [compartment u] | several | - | - | -
Kidney_EX_3hivac(e)_[bcK] | Kidney_3hivac [extracellular space] → Kidney_3hivac [bcK] | several | - | - | -
Kidney_EX_3hivac[bcK]_[bc] | Kidney_3hivac [bcK] → 3hivac [bc] | several | - | - | -
Kidney_EX_3hivac(e)_[bc] | 3hivac [bc] → Kidney_3hivac [extracellular space] | several | - | - | -
Lung_EX_3hivac(e)_[bc] | Lung_3hivac [extracellular space] ⇌ 3hivac [bc] | several | - | - | -
Muscle_EX_3hivac(e)_[bc] | Muscle_3hivac [extracellular space] ⇌ 3hivac [bc] | several | - | - | -
Skin_EX_3hivac(e)_[bc] | Skin_3hivac [extracellular space] ⇌ 3hivac [bc] | several | - | - | -
Heart_EX_3hivac(e)_[bc] | Heart_3hivac [extracellular space] ⇌ 3hivac [bc] | several | - | - | -
Platelet_EX_3hivac(e)_[bc] | Platelet_3hivac [extracellular space] ⇌ 3hivac [bc] | several | - | - | -
Kidney_2HYDOGte | Kidney_2hydog [cytosol] → Kidney_2hydog [extracellular space] | several | - | - | -
Kidney_GLUTARte | Kidney_glutar [cytosol] → Kidney_glutar [extracellular space] | several | - | - | -
Kidney_34DHOXMANDte | Kidney_34dhoxmand [cytosol] ⇌ Kidney_34dhoxmand [extracellular space] | several | - | SLC22A8 or SLC22A6 | -
Kidney_EX_34dhoxmand(e)_[u] | Kidney_34dhoxmand [extracellular space] → 34dhoxmand [compartment u] | several | - | - | -
Kidney_EX_34dhoxmand(e)_[bcK] | Kidney_34dhoxmand [extracellular space] → Kidney_34dhoxmand [bcK] | several | - | - | -
Kidney_EX_34dhoxmand[bcK]_[bc] | Kidney_34dhoxmand [bcK] → 34dhoxmand [bc] | several | - | - | -
Gall_EX_34dhoxmand(e)_[bc] | 34dhoxmand [bc] → Gall_34dhoxmand [extracellular space] | several | - | - | -
Pancreas_EX_34dhoxmand(e)_[bc] | 34dhoxmand [bc] → Pancreas_34dhoxmand [extracellular space] | several | - | - | -
Kidney_EX_34dhoxmand(e)_[bc] | 34dhoxmand [bc] → Kidney_34dhoxmand [extracellular space] | several | - | - | -
BBB_34DHOXMAND[CSF]upt | 34dhoxmand [bc] → 34dhoxmand [csf] | several | - | - | -
Brain_EX_34dhoxmand(e)_[csf] | Brain_34dhoxmand [extracellular space] ⇌ 34dhoxmand [csf] | several | - | - | -
BBB_34DHOXMAND[CSF]exp | 34dhoxmand [csf] → 34dhoxmand [bc] | several | - | - | -
Lung_EX_34dhoxmand(e)_[bc] | Lung_34dhoxmand [extracellular space] ⇌ 34dhoxmand [bc] | several | - | - | -
Urinarybladder_EX_34dhoxmand(e)_[bc] | Urinarybladder_34dhoxmand [extracellular space] ⇌ 34dhoxmand [bc] | several | - | - | -
Stomach_EX_34dhoxmand(e)_[bc] | Stomach_34dhoxmand [extracellular space] ⇌ 34dhoxmand [bc] | several | - | - | -
Platelet_EX_34dhoxmand(e)_[bc] | Platelet_34dhoxmand [extracellular space] ⇌ 34dhoxmand [bc] | several | - | - | -
RBC_EX_34dhoxmand(e)_[bc] | RBC_34dhoxmand [extracellular space] ⇌ 34dhoxmand [bc] | several | - | - | -
Kidney_34DHOXMANDte[bcK] | Kidney_34dhoxmand [cytosol] ⇌ Kidney_34dhoxmand [bcK] | several | - | SLC22A8 or SLC22A6 | -
Kidney_CE6205te | Kidney_CE6205 [cytosol] ⇌ Kidney_CE6205 [extracellular space] | several | - | SLC22A8 or SLC22A6 | -
Kidney_EX_CE6205(e)_[u] | Kidney_CE6205 [extracellular space] → CE6205 [compartment u] | several | - | - | -
Kidney_EX_CE6205(e)_[bcK] | Kidney_CE6205 [extracellular space] → Kidney_CE6205 [bcK] | several | - | - | -
Kidney_EX_CE6205[bcK]_[bc] | Kidney_CE6205 [bcK] → CE6205 [bc] | several | - | - | -
Kidney_EX_CE6205(e)_[bc] | CE6205 [bc] → Kidney_CE6205 [extracellular space] | several | - | - | -
BBB_CE6205[CSF]upt | CE6205 [bc] → CE6205 [csf] | several | - | - | -
Brain_EX_CE6205(e)_[csf] | Brain_CE6205 [extracellular space] ⇌ CE6205 [csf] | several | - | - | -
BBB_CE6205[CSF]exp | CE6205 [csf] → CE6205 [bc] | several | - | - | -
Kidney_CE6205te[bcK] | Kidney_CE6205 [cytosol] ⇌ Kidney_CE6205 [bcK] | several | - | SLC22A8 or SLC22A6 | -
Kidney_ISOBUTtm | Kidney_CE4969 [mitochondrion] → Kidney_CE4969 [cytosol] | several | - | - | -
Kidney_ISOBUTte | Kidney_CE4969 [cytosol] → Kidney_CE4969 [extracellular space] | several | - | - | -
Kidney_EX_CE4969(e)_[u] | Kidney_CE4969 [extracellular space] → CE4969 [compartment u] | several | - | - | -
Kidney_EX_CE4969(e)_[bcK] | Kidney_CE4969 [extracellular space] → Kidney_CE4969 [bcK] | several | - | - | -
Kidney_EX_CE4969[bcK]_[bc] | Kidney_CE4969 [bcK] → CE4969 [bc] | several | - | - | -
Kidney_EX_CE4969(e)_[bc] | CE4969 [bc] → Kidney_CE4969 [extracellular space] | several | - | - | -
Muscle_EX_CE4969(e)_[bc] | Muscle_CE4969 [extracellular space] ⇌ CE4969 [bc] | several | - | - | -
Heart_EX_CE4969(e)_[bc] | Heart_CE4969 [extracellular space] ⇌ CE4969 [bc] | several | - | - | -
Kidney_T4HCINNMtm | Kidney_T4hcinnm [mitochondrion] ⇌ Kidney_T4hcinnm [cytosol] | several | - | - | -
Kidney_C05767te | Kidney_C05767 [cytosol] ⇌ Kidney_C05767 [extracellular space] | several | - | - | -
Kidney_EX_C05767(e)_[u] | Kidney_C05767 [extracellular space] → C05767 [compartment u] | several | - | - | -
Kidney_EX_C05767(e)_[bcK] | Kidney_C05767 [extracellular space] → Kidney_C05767 [bcK] | several | - | - | -
Kidney_EX_C05767[bcK]_[bc] | Kidney_C05767 [bcK] → C05767 [bc] | several | - | - | -
Kidney_EX_C05767(e)_[bc] | C05767 [bc] → Kidney_C05767 [extracellular space] | several | - | - | -
BBB_C05767[CSF]upt | C05767 [bc] → C05767 [csf] | several | - | - | -
Brain_EX_C05767(e)_[csf] | Brain_C05767 [extracellular space] ⇌ C05767 [csf] | several | - | - | -
BBB_C05767[CSF]exp | C05767 [csf] → C05767 [bc] | several | - | - | -
Kidney_12PPDRte | Kidney_12ppd_R [cytosol] ⇌ Kidney_12ppd_R [extracellular space] | several | - | - | -
Kidney_EX_12ppd_R(e)_[u] | Kidney_12ppd_R [extracellular space] → 12ppd_R [compartment u] | several | - | - | -
Kidney_EX_12ppd_R(e)_[bcK] | Kidney_12ppd_R [extracellular space] → Kidney_12ppd_R [bcK] | several | - | - | -
Kidney_EX_12ppd_R[bcK]_[bc] | Kidney_12ppd_R [bcK] → 12ppd_R [bc] | several | - | - | -
Kidney_EX_12ppd_R(e)_[bc] | 12ppd_R [bc] → Kidney_12ppd_R [extracellular space] | several | - | - | -
Retina_EX_12ppd_R(e)_[bc] | Retina_12ppd_R [extracellular space] ⇌ 12ppd_R [bc] | several | - | - | -
RBC_EX_12ppd_R(e)_[bc] | RBC_12ppd_R [extracellular space] ⇌ 12ppd_R [bc] | several | - | - | -
BBB_12PPD_R[CSF]upt | 12ppd_R [bc] → 12ppd_R [csf] | several | - | - | -
BBB_12PPD_R[CSF]exp | 12ppd_R [csf] → 12ppd_R [bc] | several | - | - | -
Liver_EX_12ppd_R(e)_[bc] | Liver_12ppd_R [extracellular space] ⇌ 12ppd_R [bc] | several | - | - | -
Muscle_EX_12ppd_R(e)_[bc] | Muscle_12ppd_R [extracellular space] ⇌ 12ppd_R [bc] | several | - | - | -
Brain_EX_12ppd_R(e)_[csf] | Brain_12ppd_R [extracellular space] ⇌ 12ppd_R [csf] | several | - | - | -
Kidney_XYLULte | Kidney_xylu_L [cytosol] ⇌ Kidney_xylu_L [extracellular space] | several | - | - | -
Kidney_EX_xylu_L(e)_[u] | Kidney_xylu_L [extracellular space] → xylu_L [compartment u] | several | - | - | -
Kidney_EX_xylu_L(e)_[bcK] | Kidney_xylu_L [extracellular space] → Kidney_xylu_L [bcK] | several | - | - | -
Kidney_XYLULte[bcK] | Kidney_xylu_L [cytosol] ⇌ Kidney_xylu_L [bcK] | several | - | - | -
Kidney_EX_xylu_L[bcK]_[bc] | Kidney_xylu_L [bcK] → xylu_L [bc] | several | - | - | -
Urinarybladder_EX_xylu_L(e)_[bc] | Urinarybladder_xylu_L [extracellular space] ⇌ xylu_L [bc] | several | - | - | -
Kidney_EX_xylu_L(e)_[bc] | xylu_L [bc] → Kidney_xylu_L [extracellular space] | several | - | - | -
BBB_XYLU_L[CSF]upt | xylu_L [bc] → xylu_L [csf] | several | - | - | -
BBB_XYLU_L[CSF]exp | xylu_L [csf] → xylu_L [bc] | several | - | - | -
Pancreas_EX_xylu_L(e)_[bc] | xylu_L [bc] → Pancreas_xylu_L [extracellular space] | several | - | - | -
Pancreas_XYLULte | Pancreas_xylu_L [cytosol] ⇌ Pancreas_xylu_L [extracellular space] | several | - | - | -
Lung_EX_xylu_L(e)_[bc] | Lung_xylu_L [extracellular space] ⇌ xylu_L [bc] | several | - | - | -
Heart_EX_xylu_L(e)_[bc] | Heart_xylu_L [extracellular space] ⇌ xylu_L [bc] | several | - | - | -
Thyroidgland_EX_xylu_L(e)_[bc] | Thyroidgland_xylu_L [extracellular space] ⇌ xylu_L [bc] | several | - | - | -
Pthyroidgland_EX_xylu_L(e)_[bc] | Pthyroidgland_xylu_L [extracellular space] ⇌ xylu_L [bc] | several | - | - | -
Stomach_EX_xylu_L(e)_[bc] | Stomach_xylu_L [extracellular space] ⇌ xylu_L [bc] | several | - | - | -
Testis_EX_xylu_L(e)_[bc] | Testis_xylu_L [extracellular space] ⇌ xylu_L [bc] | several | - | - | -
Prostate_EX_xylu_L(e)_[bc] | Prostate_xylu_L [extracellular space] ⇌ xylu_L [bc] | several | - | - | -
CD4Tcells_EX_xylu_L(e)_[bc] | CD4Tcells_xylu_L [extracellular space] ⇌ xylu_L [bc] | several | - | - | -
Brain_EX_xylu_L(e)_[csf] | Brain_xylu_L [extracellular space] ⇌ xylu_L [csf] | several | - | - | -
Kidney_XYLUDte | Kidney_xylu_D [cytosol] ⇌ Kidney_xylu_D [extracellular space] | several | - | - | -
Kidney_EX_xylu_D(e)_[u] | Kidney_xylu_D [extracellular space] → xylu_D [compartment u] | several | - | - | -
Kidney_EX_xylu_D(e)_[bcK] | Kidney_xylu_D [extracellular space] → Kidney_xylu_D [bcK] | several | - | - | -
Kidney_EX_xylu_D[bcK]_[bc] | Kidney_xylu_D [bcK] → xylu_D [bc] | several | - | - | -
Colon_EX_xylu_D(e)_[bc] | xylu_D [bc] → Colon_xylu_D [extracellular space] | several | - | - | -
Pancreas_EX_xylu_D(e)_[bc] | xylu_D [bc] → Pancreas_xylu_D [extracellular space] | several | - | - | -
Spleen_EX_xylu_D(e)_[bc] | Spleen_xylu_D [extracellular space] ⇌ xylu_D [bc] | several | - | - | -

Subsystem: Transport